One subsystem of Path2Models BMID000000140831, a genome-scale metabolic model of Gardnerella vaginalis (strain 409-05): 1 reaction and 1 gene.
The model assigns no subsystems; reactions are grouped by the KEGG pathway of their KEGG reaction, so a group may be only a fragment of its pathway. Arrows are two-way because the pipeline did not curate directions.

reaction | equation | compartment | EC | gene rule | PMID
(R)-Pantoate:beta-alanine ligase (AMP-forming) | H(+) + diphosphate(3-) + AMP + (R)-pantothenate <=> beta-alanine zwitterion + ATP + (R)-pantoate | intracellular | 6.3.2.1 | MetaCyc_GJPT_826_MONOMER | -

Subsystem: beta-Alanine metabolism